Pathway: Degradation of aromatic compounds - Delphinapterus leucas (beluga whale)
KEGG pathway dle01220
Organism: Delphinapterus leucas (beluga whale) (Eukaryotes > Animals > Mammals > Artiodactyla)
Derived from the reference map by orthology, which does not show that the pathway is active here.
Class: Pathway map

Microorganisms are known to be capable of degrading diverse chemical substances including man-made chemicals in the environment that are mostly aromatic compounds. This diagram illustrates combination patterns of reaction modules for biodegradation of aromatic compounds, consisting of three main types of ring dihydroxylation modules, followed by meta- or ortho-cleavage modules, together with an optional preprocessing module for converting methyl group to carboxyl group on the aromatic ring.

Reactions
epsilon-Caprolactone => 6-Hydroxyhexanoic acid. epsilon-Caprolactone + H2O <=> 6-Hydroxyhexanoic acid (R03751, EC 3.1.1.17). Catalysed by gluconolactonase: RGN (111165549).
6-Hydroxyhexanoic acid => Adipate semialdehyde. 6-Hydroxyhexanoic acid + NADP+ <=> Adipate semialdehyde + NADPH + H+ (R05231, EC 1.1.1.2). Catalysed by alcohol dehydrogenase (NADP+): AKR1A1 (111175752).
1-Hydroxymethylnaphthalene => 1-Naphthaldehyde. 1-Hydroxymethylnaphthalene + NAD+ <=> 1-Naphthaldehyde + NADH + H+ (R06917, EC 1.1.1.1). Catalysed by S-(hydroxymethyl)glutathione dehydrogenase / alcohol dehydrogenase: ADH5 (111179095), 111180532.
(2-Naphthyl)methanol => 2-Naphthaldehyde. (2-Naphthyl)methanol + NAD+ <=> 2-Naphthaldehyde + NADH + H+ (R06927, EC 1.1.1.1). Catalysed by S-(hydroxymethyl)glutathione dehydrogenase / alcohol dehydrogenase: ADH5, 111180532.
